One subsystem of Lactobacillus plantarum strain E2C2 (Tjmoutinho/Lactobacillus), a genome-scale metabolic model of Lactiplantibacillus plantarum: 4 reactions and 3 genes.
The model file names no subsystems; reactions are grouped by the subsystem or pathway that their identifiers have in BiGG, VMH, KEGG or MetaCyc, so a group may be only a fragment of its pathway.

reaction | equation | compartment | EC | gene rule | PMID
rxn04779 | H2O + H+ + Cyromazine ⇌ NH3 + N-Cyclopropylammeline | cytosol | 3.5.4.- | 1590_._193_._peg_._3615 | -
rxn04780 | H2O + H+ + N-Cyclopropylammeline ⇌ NH3 + N-Cyclopropylammelide | cytosol | 3.5.4.- | 1590_._193_._peg_._3615 | -
rxn04781 | H2O + H+ + N-Cyclopropylammelide ⇌ Cyanuric acid + Cyclopropylamine | cytosol | 3.5.4.- | 1590_._193_._peg_._3615 | -
biuret amidohydrolase | H2O + Biuret ⇌ NH3 + Allophanate | cytosol | 3.5.1.84 | 1590_._193_._peg_._1705 or 1590_._193_._peg_._3635 | -

Subsystem: Atrazine degradation